AGORA 1.03 Clostridium innocuum 2959: Propanoate metabolism
Organism: Clostridium innocuum 2959
8 reactions and 16 genes.

1. 2-Hydroxybutyrate:NAD+ Oxidoreductase (2HBO), EC 1.1.1.27
   2-Hydroxybutyrate + NAD+ ⇌ 2-Oxobutanoate + H+ + NADH  (cytosol)
   Genes: g.32468.CDS.3607 or g.32468.CDS.3300 or g.32468.CDS.2478

2. 2-Oxobutanoate formate lyase (OBTFL), EC 2.3.1, 2.3.1.54
   2-Oxobutanoate + CoA → Formate + Propanoyl-CoA  (cytosol)
   Genes: g.32468.CDS.4815 or g.32468.CDS.2786 or g.32468.CDS.1033 or g.32468.CDS.4264 or g.32468.CDS.2805 or g.32468.CDS.4987

3. Phosphate acetyltransferase (PTA2), EC 2.3.1.222, 2.3.1.8
   phosphate + Propanoyl-CoA → CoA + Propanoyl phosphate  (cytosol)
   Genes: g.32468.CDS.802 or g.32468.CDS.1325 or g.32468.CDS.4832

4. Propionate kinase (PPAKr), EC 2.7.2.15
   ADP + Propanoyl phosphate ⇌ ATP + propionate  (cytosol)
   Genes: g.32468.CDS.3879

5. S 2 Methyl 3 oxopropanoyl CoA pyruvate carboxyltransferase (PYRCT)
   (S)-methylmalonyl-CoA(5-) + pyruvate ⇌ Oxaloacetate + Propanoyl-CoA  (cytosol)
   Genes: g.32468.CDS.4090

6. Malonyl CoA pyruvate carboxytransferase (MALCOAPYRCT)
   Malonyl-CoA + pyruvate ⇌ Acetyl-CoA + Oxaloacetate  (cytosol)
   Genes: g.32468.CDS.4090

7. (S)-Methylmalonyl-CoA hydrolase (MMCOAH)
   H2O + (S)-methylmalonyl-CoA(5-) → Methylmalonate + CoA + H+  (cytosol)
   Genes: g.32468.CDS.413

8. 3-Oxopropanoate:NADP+ oxidoreductase (decarboxylating, CoA-acetylating) (MMSAD5)
   CoA + 3-oxopropanoate + NADP+ ⇌ H+ + Malonyl-CoA + NADPH  (cytosol)
   Genes: g.32468.CDS.2331